A KEGG organism pathway
Organism: Cyanobacterium endosymbiont of Epithemia clementina (Prokaryotes > Bacteria > Cyanobacteriota > unclassified Cyanobacteria)
Derived from the reference map by orthology, which does not show that the pathway is active here.
Only part of this genome's gene assignments is listed here.

Genes:
rpoB (P3F56_01850): DNA-directed RNA polymerase subunit beta [K03043; EC 2.7.7.6]
P3F56_08445: DNA-directed RNA polymerase subunit gamma [K03046; EC 2.7.7.6]
P3F56_00650: DNA-directed RNA polymerase subunit omega [K03060; EC 2.7.7.6]

Name of this pathway: RNA polymerase - Cyanobacterium endosymbiont of Epithemia clementina
KEGG pathway ceec03020
Class: Genetic Information Processing > Transcription
